Automatically generated from KEGG database (eljungqvist/eciGEL): Drug metabolism - other enzymes
Organism: an organism or community that the file does not name
12 reactions and 8 genes.

1. 5'-deoxy-5-fluorocytidine aminohydrolase (R08221), EC 3.5.4.5
   H2O + 5'-Deoxy-5-fluorocytidine -> Ammonia + 5'-Deoxy-5-fluorouridine  (cytosol)
   Genes: IB49_04245
   KEGG R08221
   Note: Included by getKEGGModelForOrganism (using HMMs)

2. 5'-deoxy-5-fluorouridine:phosphate deoxy-alpha-D-ribosyltransferase (R08222), EC 2.4.2.4
   Orthophosphate + 5'-Deoxy-5-fluorouridine <-> 5-FU + 5-Deoxyribose-1-phosphate  (cytosol)
   Genes: IB49_03360
   KEGG R08222
   Note: Included by getKEGGModelForOrganism (using HMMs)

3. 5-fluorodeoxyuridine:phosphate deoxy-alpha-D-ribosyltransferase (R08230), EC 2.4.2.4
   2-Deoxy-D-ribose 1-phosphate + 5-FU <-> Orthophosphate + 5-Fluorodeoxyuridine  (cytosol)
   Genes: IB49_03360
   KEGG R08230
   Note: Included by getKEGGModelForOrganism (using HMMs)

4. ATP:5-fluorodeoxyuridine 5'-phosphotransferase (R08233), EC 2.7.1.21
   ATP + 5-Fluorodeoxyuridine -> ADP + H+ + 5-Fluorodeoxyuridine monophosphate  (cytosol)
   Genes: IB49_09450
   KEGG R08233
   Note: Included by getKEGGModelForOrganism (using HMMs)

5. ATP:5-fluorouridine 5'-phosphotransferase (R08232), EC 2.7.1.48
   ATP + 5-Fluorouridine <-> ADP + 5-Fluorouridine monophosphate  (cytosol)
   Genes: IB49_04610
   KEGG R08232
   Note: Included by getKEGGModelForOrganism (using HMMs)

6. 6-thioinosine 5'-monophosphate:diphosphate phospho-D-ribosyltransferase (R08237), EC 2.4.2.8
   5-Phospho-alpha-D-ribose 1-diphosphate + 6-Mercaptopurine <-> Diphosphate + 6-Thioinosine-5'-monophosphate  (cytosol)
   Genes: IB49_10525
   KEGG R08237
   Note: Included by getKEGGModelForOrganism (using HMMs)

7. 6-thioinosine 5'-monophosphate:NAD+ oxidoreductase (R08240), EC 1.1.1.205
   H2O + NAD+ + 6-Thioinosine-5'-monophosphate <-> NADH + H+ + 6-Thioxanthine 5'-monophosphate  (cytosol)
   Genes: IB49_10215
   KEGG R08240
   Note: Included by getKEGGModelForOrganism (using HMMs)

8. 6-thioxanthine 5'-monophosphate:L-glutamine amido-ligase (AMP-forming) (R08244), EC 6.3.5.2
   H2O + ATP + L-Glutamine + 6-Thioxanthine 5'-monophosphate <-> Diphosphate + AMP + L-Glutamate + 6-Thioguanosine monophosphate  (cytosol)
   Genes: IB49_11635
   KEGG R08244
   Note: Included by getKEGGModelForOrganism (using HMMs)

9. 6-thioguanosine monophosphate:diphosphate phospho-D-ribosyltransferase (R08245), EC 2.4.2.8
   3 H+ + 5-Phospho-alpha-D-ribose 1-diphosphate + Thioguanine <-> Diphosphate + 6-Thioguanosine monophosphate  (cytosol)
   Genes: IB49_10525
   KEGG R08245
   Note: Included by getKEGGModelForOrganism (using HMMs)

10. 6-methylthiopurine 5'-monophosphate ribonucleotide:diphosphate phospho-D-ribosyltransferase (R08238), EC 2.4.2.8
   5-Phospho-alpha-D-ribose 1-diphosphate + 6-Methylmercaptopurine <-> Diphosphate + 6-Methylthiopurine 5'-monophosphate ribonucleotide  (cytosol)
   Genes: IB49_10525
   KEGG R08238
   Note: Included by getKEGGModelForOrganism (using HMMs)

11. ATP:5-fluorouridine-diphosphate phosphotransferase (R11894), EC 2.7.4.6
   ATP + 5-Fluorouridine diphosphate -> ADP + 5-Fluorouridine triphosphate  (cytosol)
   Genes: IB49_02820
   KEGG R11894
   Note: Included by getKEGGModelForOrganism (using HMMs)

12. ATP:5-fluorodeoxyuridine-diphosphate phosphotransferase (R11895), EC 2.7.4.6
   ATP + 5-Fluorodeoxyuridine diphosphate -> ADP + 5-Fluorodeoxyuridine triphosphate  (cytosol)
   Genes: IB49_02820
   KEGG R11895
   Note: Included by getKEGGModelForOrganism (using HMMs)